One subsystem of 1262875.0 (lanl/friendlyNets), a genome-scale metabolic model of Eggerthella sp. CAG:209: 12 reactions and 8 genes.
The model file names no subsystems; reactions are grouped by the subsystem or pathway that their identifiers have in BiGG, VMH, KEGG or MetaCyc, so a group may be only a fragment of its pathway.

1. L-Tyrosine:2-oxoglutarate aminotransferase, EC 2.6.1.1, 2.6.1.5, 2.6.1.57
   2-Oxoglutarate + L-Tyrosine <-> L-Glutamate + p-hydroxyphenylpyruvate  (cytosol)
   Genes: CDB33165.1 or CDB33164.1 or CDB33165.1 or CDB33164.1 or CDB33407.1 or CDB33165.1 or CDB33164.1

2. rxn03394, EC 1.14.13.-
   2-Octaprenylphenol + NADPH + O2 + H+ -> 2-Octaprenyl-6-hydroxyphenol + H2O + NADP  (cytosol)
   Genes: CDB33152.1

3. all-trans-octaprenyl-diphosphate:4-hydroxybenzoate 3-octaprenyltransferase, EC 2.5.1.-, 2.5.1.39
   4-Hydroxybenzoate + Farnesylfarnesylgeraniol -> 3-Octaprenyl-4-hydroxybenzoate + PPi + H+  (cytosol)

4. Chorismate hydroxymutase, EC 5.4.4.2, 5.4.99.6
   Chorismate -> Isochorismate  (cytosol)

5. 2-succinyl-5-enolpyruvyl-6-hydroxy-3-cyclohexene-1-carboxylate synthase, EC 2.2.1.9
   Isochorismate + 2-Oxoglutarate + H+ -> CO2 + 2-Succinyl-5-enolpyruvyl-6-hydroxy-3-cyclohexene-1-carboxylate  (cytosol)
   Genes: CDB33991.1

6. 2-succinyl-6-hydroxy-2,4-cyclohexadiene-1-carboxylate synthase, EC 4.2.99.20
   2-Succinyl-5-enolpyruvyl-6-hydroxy-3-cyclohexene-1-carboxylate -> SHCHC + Pyruvate  (cytosol)
   Genes: CDB33990.1

7. (1R,6R)-6-hydroxy-2-succinylcyclohexa-2,4-diene-1-carboxylate hydrolyase (2-succinylbenzoate-forming), EC 4.2.1.113
   SHCHC -> H2O + Succinylbenzoate  (cytosol)

8. O-Succinylbenzoate:CoA ligase (AMP-forming), EC 6.2.1.26
   Succinylbenzoate + ATP + CoA -> PPi + AMP + H+ + Succinylbenzoyl-CoA  (cytosol)

9. 4-(2-carboxyphenyl)-4-oxobutanoyl-CoA dehydratase (cyclizing), EC 4.1.3.36
   H+ + Succinylbenzoyl-CoA -> 1,4-Dihydroxy-2-naphthoyl-CoA + H2O  (cytosol)
   Genes: CDB33989.1

10. rxn03396, EC 1.14.13.-
   2-Octaprenyl-6-methoxyphenol + NADPH + O2 -> H2O + NADP + H+ + 2-Octaprenyl-6-methoxy-1,4-benzoquinone  (cytosol)

11. rxn03397_c0, EC 2.1.1.201
   2-Octaprenyl-6-methoxy-1,4-benzoquinone + S-Adenosyl-L-methionine -> 2-Octaprenyl-3-methyl-6-methoxy-1,4-benzoquinone + S-Adenosyl-homocysteine + H+  (cytosol)
   Genes: CDB33191.1

12. 2-Octaprenyl-3-methyl-6-methoxy-1,4-benzoquinone ,NADPH2:oxygen oxidoreductase, EC 1.14.13.-
   NADPH + O2 + H+ + 2-Octaprenyl-3-methyl-6-methoxy-1,4-benzoquinone -> 2-Octaprenyl-3-methyl-5-hydroxy-6-methoxy-1,4-benzoquinone + H2O + NADP  (cytosol)

Genes: CDB33191.1, CDB33990.1, CDB33165.1, CDB33164.1, CDB33407.1, CDB33991.1, CDB33989.1, CDB33152.1

Subsystem: Ubiquinone and other terpenoid-quinone biosynthesis